Tetrahydrobiopterin metabolism in Escherichia coli 96 0427
Subsystem of AGORA2 Escherichia coli 96 0427, a genome-scale metabolic model of Escherichia coli 96 0427, version 2.01. It holds 3 reactions and 2 genes.

1. 6, 7-Dihydropteridine Reductase, EC 1.5.1.34
   6,7-dihydrobiopterin + proton + Nicotinamide adenine dinucleotide - reduced => Nicotinamide adenine dinucleotide + 5,6,7,8-tetrahydrobiopterin  (cytosol)
   Genes: BB96_RS21375

2. GTP Cyclohydrolase I, EC 3.5.4.16
   GTP + Water => 7,8-dihydroneopterin 3-triphosphate(4-) + Formate + proton  (cytosol)
   Genes: 1005411.3.2880_1.peg

3. NADPH:6, 7-Dihydropteridine Oxidoreductase Ec:1.5.1.34
   6,7-dihydrobiopterin + proton + Nicotinamide adenine dinucleotide phosphate - reduced => Nicotinamide adenine dinucleotide phosphate + 5,6,7,8-tetrahydrobiopterin  (cytosol)
   Genes: BB96_RS21375